AGORA 1.03 Prevotella salivae DSM 15606: Glycolysis/gluconeogenesis
Organism: Prevotella salivae DSM 15606
23 reactions and 16 genes.

1. 6-phospho-beta-glucosidase, EC 3.2.1.86
   H2O + Salicin 6-phosphate => 2-(Hydroxymethyl)phenol + D-Glucose 6-phosphate  (cytosol)

2. alpha-D-Glucose 6-phosphate ketol-isomerase, EC 5.1.3.15, 5.3.1.9
   D-Glucose 6-phosphate <=> beta-D-glucose 6-phosphate  (cytosol)
   Genes: 888832.3.peg.1354

3. beta-D-Glucose 6-phosphate ketol-isomerase, EC 5.3.1.9
   beta-D-glucose 6-phosphate <=> D-Fructose 6-phosphate  (cytosol)
   Genes: 888832.3.peg.1354

4. Phosphofructokinase, EC 2.7.1.11
   ATP + D-Fructose 6-phosphate => ADP + D-Fructose 1,6-bisphosphate + H+  (cytosol)
   Genes: 888832.3.peg.1645

5. Fructose-Bisphosphate Aldolase, EC 4.1.2.13
   D-Fructose 1,6-bisphosphate <=> Dihydroxyacetone phosphate + Glyceraldehyde 3-phosphate  (cytosol)
   Genes: 888832.3.peg.263

6. Triose-Phosphate Isomerase, EC 5.3.1.1
   Dihydroxyacetone phosphate <=> Glyceraldehyde 3-phosphate  (cytosol)
   Genes: 888832.3.peg.334

7. Glyceraldehyde-3-Phosphate Dehydrogenase, EC 1.2.1.12, 1.2.1.59
   Glyceraldehyde 3-phosphate + NAD+ + phosphate <=> 3-Phospho-D-glyceroyl phosphate + H+ + NADH  (cytosol)
   Genes: 888832.3.peg.2569

8. Phosphoglycerate Kinase, EC 2.7.2.3
   3-Phospho-D-glycerate + ATP <=> 3-Phospho-D-glyceroyl phosphate + ADP  (cytosol)
   Genes: 888832.3.peg.1872

9. Fructose-Bisphosphatase, EC 3.1.3.11
   D-Fructose 1,6-bisphosphate + H2O => D-Fructose 6-phosphate + phosphate  (cytosol)
   Genes: 888832.3.peg.2275

10. Pyrophosphate--fructose 6-phosphate 1-phosphotransferase, beta subunit (EC 2.7.1.90)
   D-Fructose 6-phosphate + Diphosphate => D-Fructose 1,6-bisphosphate + H+ + phosphate  (cytosol)
   Genes: 888832.3.peg.2229

11. Glucose-6-Phosphate Isomerase, EC 5.3.1.9
   D-Glucose 6-phosphate <=> D-Fructose 6-phosphate  (cytosol)
   Genes: 888832.3.peg.1354

12. Phosphoglucomutase, EC 5.4.2.2, 5.4.2.5, 5.4.2.8
   D-Glucose 1-phosphate <=> D-Glucose 6-phosphate  (cytosol)
   Genes: 888832.3.peg.561

13. Enolase, EC 4.2.1.11
   D-Glycerate 2-phosphate <=> H2O + Phosphoenolpyruvate  (cytosol)
   Genes: 888832.3.peg.1001

14. Pyruvate Kinase, EC 2.7.1.40
   ADP + H+ + Phosphoenolpyruvate => ATP + pyruvate  (cytosol)
   Genes: 888832.3.peg.663

15. pyruvate dehydrogenase (lipoamide), EC 1.2.4.1
   H+ + lipoamide + pyruvate => S-Acetyldihydrolipoamide + CO2  (cytosol)

16. pyruvate dehydrogenase (dihydrolipoamide) reversible, EC 2.3.1.12, 2.3.1.168
   S-Acetyldihydrolipoamide + CoA <=> Acetyl-CoA + dihydrolipoamide  (cytosol)

17. pyruvate dehydrogenase (dihydrolipoamide dehydrogenase)
   dihydrolipoamide + NAD+ => H+ + lipoamide + NADH  (cytosol)

18. Pyruvate,phosphate dikinase., EC 2.7.9.1
   ATP + phosphate + pyruvate => AMP + H+ + Phosphoenolpyruvate + Diphosphate  (cytosol)
   Genes: 888832.3.peg.1818

19. aldose 1-epimerase (glucose), reversible
   beta D-glucose <=> D-glucose  (cytosol)
   Genes: 888832.3.peg.1009 or 888832.3.peg.2303

20. Hexokinase (D-Glucose:ATP), EC 2.7.1.1, 2.7.1.2
   ATP + D-glucose => ADP + D-Glucose 6-phosphate + H+  (cytosol)
   Genes: 888832.3.peg.2547

21. ATPD-glucose 6-phosphotransferase
   ATP + beta D-glucose => ADP + beta-D-glucose 6-phosphate + H+  (cytosol)
   Genes: 888832.3.peg.2547

22. Phosphofructokinase, EC 2.7.1.11, 2.7.1.144, 2.7.1.56
   ATP + D-Tagatose 6-phosphate => ADP + H+ + D-Tagatose 1,6-biphosphate  (cytosol)
   Genes: 888832.3.peg.1645

23. Phosphoglycerate Mutase, EC 5.4.2.1, 5.4.2.11, 5.4.2.12
   D-Glycerate 2-phosphate <=> 3-Phospho-D-glycerate  (cytosol)
   Genes: 888832.3.peg.600

Genes: 888832.3.peg.1001, 888832.3.peg.263, 888832.3.peg.2275, 888832.3.peg.1354, 888832.3.peg.1009, 888832.3.peg.2303, 888832.3.peg.2569, 888832.3.peg.2547, 888832.3.peg.1645, 888832.3.peg.2229, 888832.3.peg.1872, 888832.3.peg.600, 888832.3.peg.561, 888832.3.peg.1818, 888832.3.peg.663, 888832.3.peg.334